ecMouseGEM (ecModels, model): Miscellaneous (part 1 of 2)
Organism: an organism that the file does not name
352 reactions and 82 genes.

1. MA-R05127
   NH4+ => H+ + NH3  (cytosol)

2. MA-R05128
   NH4+ => H+ + NH3  (extracellular)

3. MA-R05363, EC 3.6.1.25
   H2O + triphosphate => H+ + Pi + PPi  (cytosol)

4. MA-R08617
   H2O + triphosphate => H+ + Pi + PPi  (mitochondria)

5. Long-Chain-Acyl Coenzyme A Dehydrogenase, EC 2.3.1.86
   gamma-linolenoyl-CoA + 4 H+ + 2 malonyl-CoA + 2 NADPH + 2 O2 => 4 CO2 + 2 CoA + dihomo-gamma-linolenoyl-CoA + 2 H2O + 2 NADP+  (endoplasmic reticulum)

6. Peroxidase, EC 1.11.1.7
   3 H2O2 + 2 Cyanosulfurous Acid Anion => 6 H+ + 2 H2O + 2 sulfite + 2 Cyanate  (extracellular)
   Genes: Lpo

7. RE2221C
   H+ + NADH + O2 + 8-Dehydrocholesterol => H2O + NAD+ + 27Alpha-Hydroxy-8-Dehydrocholesterol  (cytosol)

8. Quinine 3-Monooxygenase, EC 1.14.13.67
   H+ + NADPH + O2 + Diazepam => formaldehyde + H2O + NADP+ + Nordazepam  (cytosol)

9. RE2852C
   3 DHA + 5 H+ + 5 O2- => 3 10-peroxy-docosahexaenoate + 4 H2O  (cytosol)

10. Oxaloacetate Decarboxylase
   H+ + OAA => CO2 + pyruvate  (cytosol)

11. MA-R10070
   oxidized dithiothreitol + 3-hydroxy-2-methyl-3-phytyl-2,3-dihydronaphthoquinone => dithiothreitol + 2,3-epoxy-2,3-dihydro-2-methyl-3-phytyl-1,4-naphthoquinone  (cytosol)

12. (reversible)
   H+ + NH3 => NH4+  (cytosol)

13. (reversible)
   H+ + NH3 => NH4+  (extracellular)

14. (arm)
   CO2 + H2O => pmet_MA-R05407  (extracellular)
   Genes: Car1 or Car12 or Car13 or Car14 or Car2 or Car3 or Car4 or Car5a or Car5b or Car6 or Car7 or Car8 or Car9 or Nae1

15. (No1)
   pmet_MA-R05407 [extracellular] + 2.9551e-10 prot_P13634 [cytosol] => carbonate [extracellular]
   Genes: Car1

16. MA-R05409
   carbonate => H+ + HCO3-  (extracellular)

17. (reversible) (arm)
   carbonate => pmet_MA-R05407_REV  (extracellular)
   Genes: Car1 or Car12 or Car13 or Car14 or Car2 or Car3 or Car4 or Car5a or Car5b or Car6 or Car7 or Car8 or Car9 or Nae1

18. (reversible) (No1)
   2.9551e-10 prot_P13634 [cytosol] + pmet_MA-R05407_REV [extracellular] => CO2 [extracellular] + H2O [extracellular]
   Genes: Car1

19. (reversible) (No2)
   2.9551e-10 prot_Q8CI85 [cytosol] + pmet_MA-R05407_REV [extracellular] => CO2 [extracellular] + H2O [extracellular]
   Genes: Car12

20. (reversible) (No3)
   2.9551e-10 prot_Q9D6N1 [cytosol] + pmet_MA-R05407_REV [extracellular] => CO2 [extracellular] + H2O [extracellular]
   Genes: Car13

21. (reversible) (No4)
   2.9551e-10 prot_Q9WVT6 [cytosol] + pmet_MA-R05407_REV [extracellular] => CO2 [extracellular] + H2O [extracellular]
   Genes: Car14

22. (reversible) (No5)
   2.9551e-10 prot_P00920 [cytosol] + pmet_MA-R05407_REV [extracellular] => CO2 [extracellular] + H2O [extracellular]
   Genes: Car2

23. (reversible) (No6)
   2.9551e-10 prot_P16015 [cytosol] + pmet_MA-R05407_REV [extracellular] => CO2 [extracellular] + H2O [extracellular]
   Genes: Car3

24. (reversible) (No7)
   2.9551e-10 prot_Q64444 [cytosol] + pmet_MA-R05407_REV [extracellular] => CO2 [extracellular] + H2O [extracellular]
   Genes: Car4

25. (reversible) (No8)
   2.9551e-10 prot_P23589 [cytosol] + pmet_MA-R05407_REV [extracellular] => CO2 [extracellular] + H2O [extracellular]
   Genes: Car5a

26. (reversible) (No9)
   2.9551e-10 prot_Q9QZA0 [cytosol] + pmet_MA-R05407_REV [extracellular] => CO2 [extracellular] + H2O [extracellular]
   Genes: Car5b

27. (reversible) (No10)
   2.9551e-10 prot_P18761 [cytosol] + pmet_MA-R05407_REV [extracellular] => CO2 [extracellular] + H2O [extracellular]
   Genes: Car6

28. (reversible) (No11)
   2.9551e-10 prot_Q9ERQ8 [cytosol] + pmet_MA-R05407_REV [extracellular] => CO2 [extracellular] + H2O [extracellular]
   Genes: Car7

29. (reversible) (No12)
   2.9551e-10 prot_P28651 [cytosol] + pmet_MA-R05407_REV [extracellular] => CO2 [extracellular] + H2O [extracellular]
   Genes: Car8

30. (reversible) (No13)
   2.9551e-10 prot_Q8VHB5 [cytosol] + pmet_MA-R05407_REV [extracellular] => CO2 [extracellular] + H2O [extracellular]
   Genes: Car9

31. (reversible) (No14)
   2.9551e-10 prot_Q8VBW6 [cytosol] + pmet_MA-R05407_REV [extracellular] => CO2 [extracellular] + H2O [extracellular]
   Genes: Nae1

32. (No2)
   pmet_MA-R05407 [extracellular] + 2.9551e-10 prot_Q8CI85 [cytosol] => carbonate [extracellular]
   Genes: Car12

33. (No3)
   pmet_MA-R05407 [extracellular] + 2.9551e-10 prot_Q9D6N1 [cytosol] => carbonate [extracellular]
   Genes: Car13

34. (No4)
   pmet_MA-R05407 [extracellular] + 2.9551e-10 prot_Q9WVT6 [cytosol] => carbonate [extracellular]
   Genes: Car14

35. (No5)
   pmet_MA-R05407 [extracellular] + 2.9551e-10 prot_P00920 [cytosol] => carbonate [extracellular]
   Genes: Car2

36. (No6)
   pmet_MA-R05407 [extracellular] + 2.9551e-10 prot_P16015 [cytosol] => carbonate [extracellular]
   Genes: Car3

37. (No7)
   pmet_MA-R05407 [extracellular] + 2.9551e-10 prot_Q64444 [cytosol] => carbonate [extracellular]
   Genes: Car4

38. (No8)
   2.9551e-10 prot_P23589 [cytosol] + pmet_MA-R05407 [extracellular] => carbonate [extracellular]
   Genes: Car5a

39. (No9)
   2.9551e-10 prot_Q9QZA0 [cytosol] + pmet_MA-R05407 [extracellular] => carbonate [extracellular]
   Genes: Car5b

40. (No10)
   pmet_MA-R05407 [extracellular] + 2.9551e-10 prot_P18761 [cytosol] => carbonate [extracellular]
   Genes: Car6

41. (No11)
   pmet_MA-R05407 [extracellular] + 2.9551e-10 prot_Q9ERQ8 [cytosol] => carbonate [extracellular]
   Genes: Car7

42. (No12)
   pmet_MA-R05407 [extracellular] + 2.9551e-10 prot_P28651 [cytosol] => carbonate [extracellular]
   Genes: Car8

43. (No13)
   pmet_MA-R05407 [extracellular] + 2.9551e-10 prot_Q8VHB5 [cytosol] => carbonate [extracellular]
   Genes: Car9

44. (No14)
   pmet_MA-R05407 [extracellular] + 2.9551e-10 prot_Q8VBW6 [cytosol] => carbonate [extracellular]
   Genes: Nae1

45. (arm)
   CO2 + H2O => pmet_MA-R03955  (cytosol)
   Genes: Car1 or Car12 or Car13 or Car14 or Car2 or Car3 or Car4 or Car5a or Car5b or Car6 or Car7 or Car8 or Car9 or Nae1

46. (No1)
   2.9551e-10 prot_P13634 + pmet_MA-R03955 => H+ + HCO3-  (cytosol)
   Genes: Car1

47. MA-R08749
   H+ + HCO3- => carbonate  (cytosol)

48. (reversible)
   carbonate => H+ + HCO3-  (cytosol)

49. (reversible) (arm)
   carbonate => pmet_MA-R05406_REV  (cytosol)
   Genes: Car1 or Car12 or Car13 or Car14 or Car2 or Car3 or Car4 or Car5a or Car5b or Car6 or Car7 or Car8 or Car9 or Nae1

50. (reversible) (No1)
   2.9551e-10 prot_P13634 + pmet_MA-R05406_REV => CO2 + H2O  (cytosol)
   Genes: Car1

51. (reversible) (No2)
   2.9551e-10 prot_Q8CI85 + pmet_MA-R05406_REV => CO2 + H2O  (cytosol)
   Genes: Car12

52. (reversible) (No3)
   2.9551e-10 prot_Q9D6N1 + pmet_MA-R05406_REV => CO2 + H2O  (cytosol)
   Genes: Car13

53. (reversible) (No4)
   2.9551e-10 prot_Q9WVT6 + pmet_MA-R05406_REV => CO2 + H2O  (cytosol)
   Genes: Car14

54. (reversible) (No5)
   2.9551e-10 prot_P00920 + pmet_MA-R05406_REV => CO2 + H2O  (cytosol)
   Genes: Car2

55. (reversible) (No6)
   2.9551e-10 prot_P16015 + pmet_MA-R05406_REV => CO2 + H2O  (cytosol)
   Genes: Car3

56. (reversible) (No7)
   2.9551e-10 prot_Q64444 + pmet_MA-R05406_REV => CO2 + H2O  (cytosol)
   Genes: Car4

57. (reversible) (No8)
   2.9551e-10 prot_P23589 + pmet_MA-R05406_REV => CO2 + H2O  (cytosol)
   Genes: Car5a

58. (reversible) (No9)
   2.9551e-10 prot_Q9QZA0 + pmet_MA-R05406_REV => CO2 + H2O  (cytosol)
   Genes: Car5b

59. (reversible) (No10)
   2.9551e-10 prot_P18761 + pmet_MA-R05406_REV => CO2 + H2O  (cytosol)
   Genes: Car6

60. (reversible) (No11)
   2.9551e-10 prot_Q9ERQ8 + pmet_MA-R05406_REV => CO2 + H2O  (cytosol)
   Genes: Car7

61. (reversible) (No12)
   2.9551e-10 prot_P28651 + pmet_MA-R05406_REV => CO2 + H2O  (cytosol)
   Genes: Car8

62. (reversible) (No13)
   2.9551e-10 prot_Q8VHB5 + pmet_MA-R05406_REV => CO2 + H2O  (cytosol)
   Genes: Car9

63. (reversible) (No14)
   2.9551e-10 prot_Q8VBW6 + pmet_MA-R05406_REV => CO2 + H2O  (cytosol)
   Genes: Nae1

64. (No2)
   2.9551e-10 prot_Q8CI85 + pmet_MA-R03955 => H+ + HCO3-  (cytosol)
   Genes: Car12

65. (No3)
   2.9551e-10 prot_Q9D6N1 + pmet_MA-R03955 => H+ + HCO3-  (cytosol)
   Genes: Car13

66. (No4)
   2.9551e-10 prot_Q9WVT6 + pmet_MA-R03955 => H+ + HCO3-  (cytosol)
   Genes: Car14

67. (No5)
   2.9551e-10 prot_P00920 + pmet_MA-R03955 => H+ + HCO3-  (cytosol)
   Genes: Car2

68. (No6)
   2.9551e-10 prot_P16015 + pmet_MA-R03955 => H+ + HCO3-  (cytosol)
   Genes: Car3

69. (No7)
   2.9551e-10 prot_Q64444 + pmet_MA-R03955 => H+ + HCO3-  (cytosol)
   Genes: Car4

70. (No8)
   2.9551e-10 prot_P23589 + pmet_MA-R03955 => H+ + HCO3-  (cytosol)
   Genes: Car5a

71. (No9)
   2.9551e-10 prot_Q9QZA0 + pmet_MA-R03955 => H+ + HCO3-  (cytosol)
   Genes: Car5b

72. (No10)
   2.9551e-10 prot_P18761 + pmet_MA-R03955 => H+ + HCO3-  (cytosol)
   Genes: Car6

73. (No11)
   2.9551e-10 prot_Q9ERQ8 + pmet_MA-R03955 => H+ + HCO3-  (cytosol)
   Genes: Car7

74. (No12)
   2.9551e-10 prot_P28651 + pmet_MA-R03955 => H+ + HCO3-  (cytosol)
   Genes: Car8

75. (No13)
   2.9551e-10 prot_Q8VHB5 + pmet_MA-R03955 => H+ + HCO3-  (cytosol)
   Genes: Car9

76. (No14)
   2.9551e-10 prot_Q8VBW6 + pmet_MA-R03955 => H+ + HCO3-  (cytosol)
   Genes: Nae1

77. (arm)
   2 H2O2 => pmet_MA-R03984  (peroxisome)
   Genes: Abtb2 or Cat

78. (No1)
   pmet_MA-R03984 [peroxisome] + 0.0055556 prot_Q7TQI7 [cytosol] => 2 H2O [peroxisome] + O2 [peroxisome]
   Genes: Abtb2

79. (No2)
   0.0055556 prot_P24270 [cytosol] + pmet_MA-R03984 [peroxisome] => 2 H2O [peroxisome] + O2 [peroxisome]
   Genes: Cat

80. (arm)
   H2O2 + methanol => pmet_MA-R04201  (cytosol)
   Genes: Cat or Epx or Lpo or Prdx6 or Pxdn

81. (No1)
   0.0027778 prot_P24270 + pmet_MA-R04201 => formaldehyde + 2 H2O  (cytosol)
   Genes: Cat

82. (No2)
   2.0425e-05 prot_P49290 + pmet_MA-R04201 => formaldehyde + 2 H2O  (cytosol)
   Genes: Epx

83. (No3)
   0.0027778 prot_P99029 + pmet_MA-R04201 => formaldehyde + 2 H2O  (cytosol)
   Genes: Prdx6

84. (No4)
   2.0425e-05 prot_Q3UQ28 + pmet_MA-R04201 => formaldehyde + 2 H2O  (cytosol)
   Genes: Pxdn

85. (arm)
   methanol + NAD+ => pmet_MA-R04202  (cytosol)
   Genes: Adh1 or Adh4 or Adh5 or Adh6b or Adh7 or Adhfe1 or Zadh2

86. (No1)
   0.00038742 prot_P00329 + pmet_MA-R04202 => formaldehyde + H+ + NADH  (cytosol)
   Genes: Adh1

87. (No2)
   0.013889 prot_Q9QYY9 + pmet_MA-R04202 => formaldehyde + H+ + NADH  (cytosol)
   Genes: Adh4

88. (No3)
   0.00011111 prot_P28474 + pmet_MA-R04202 => formaldehyde + H+ + NADH  (cytosol)
   Genes: Adh5

89. (No4)
   0.00038742 prot_Q64437 + pmet_MA-R04202 => formaldehyde + H+ + NADH  (cytosol)
   Genes: Adh7

90. (No5)
   5.0505e-06 prot_Q8R0N6 + pmet_MA-R04202 => formaldehyde + H+ + NADH  (cytosol)
   Genes: Adhfe1

91. (No6)
   0.0011111 prot_Q8BGC4 + pmet_MA-R04202 => formaldehyde + H+ + NADH  (cytosol)
   Genes: Zadh2

92. (arm)
   CO2 + H2O => pmet_MA-R05406  (cytosol)
   Genes: Car1 or Car12 or Car13 or Car14 or Car2 or Car3 or Car4 or Car5a or Car5b or Car6 or Car7 or Car8 or Car9 or Nae1

93. (No1)
   2.9551e-10 prot_P13634 + pmet_MA-R05406 => carbonate  (cytosol)
   Genes: Car1

94. (No2)
   2.9551e-10 prot_Q8CI85 + pmet_MA-R05406 => carbonate  (cytosol)
   Genes: Car12

95. (No3)
   2.9551e-10 prot_Q9D6N1 + pmet_MA-R05406 => carbonate  (cytosol)
   Genes: Car13

96. (No4)
   2.9551e-10 prot_Q9WVT6 + pmet_MA-R05406 => carbonate  (cytosol)
   Genes: Car14

97. (No5)
   2.9551e-10 prot_P00920 + pmet_MA-R05406 => carbonate  (cytosol)
   Genes: Car2

98. (No6)
   2.9551e-10 prot_P16015 + pmet_MA-R05406 => carbonate  (cytosol)
   Genes: Car3

99. (No7)
   2.9551e-10 prot_Q64444 + pmet_MA-R05406 => carbonate  (cytosol)
   Genes: Car4

100. (No8)
   2.9551e-10 prot_P23589 + pmet_MA-R05406 => carbonate  (cytosol)
   Genes: Car5a

101. (No9)
   2.9551e-10 prot_Q9QZA0 + pmet_MA-R05406 => carbonate  (cytosol)
   Genes: Car5b

102. (No10)
   2.9551e-10 prot_P18761 + pmet_MA-R05406 => carbonate  (cytosol)
   Genes: Car6

103. (No11)
   2.9551e-10 prot_Q9ERQ8 + pmet_MA-R05406 => carbonate  (cytosol)
   Genes: Car7

104. (No12)
   2.9551e-10 prot_P28651 + pmet_MA-R05406 => carbonate  (cytosol)
   Genes: Car8

105. (No13)
   2.9551e-10 prot_Q8VHB5 + pmet_MA-R05406 => carbonate  (cytosol)
   Genes: Car9

106. (No14)
   2.9551e-10 prot_Q8VBW6 + pmet_MA-R05406 => carbonate  (cytosol)
   Genes: Nae1

107. (arm)
   H2O + PPi => pmet_MA-R07794  (nucleus)
   Genes: Lhpp or Ppa1 or Ppa2 or Prune1

108. (No1)
   1.2077e-05 prot_Q9D7I5 [cytosol] + pmet_MA-R07794 [nucleus] => H+ [nucleus] + 2 Pi [nucleus]
   Genes: Lhpp

109. (No2)
   1.2077e-05 prot_Q9D819 [cytosol] + pmet_MA-R07794 [nucleus] => H+ [nucleus] + 2 Pi [nucleus]
   Genes: Ppa1

110. (No3)
   1.2077e-05 prot_Q91VM9 [cytosol] + pmet_MA-R07794 [nucleus] => H+ [nucleus] + 2 Pi [nucleus]
   Genes: Ppa2

111. (No4)
   1.2077e-05 prot_Q8BIW1 [cytosol] + pmet_MA-R07794 [nucleus] => H+ [nucleus] + 2 Pi [nucleus]
   Genes: Prune1

112. (arm)
   CO2 + H2O => pmet_MA-R08751  (mitochondria)
   Genes: Car5a or Car5b

113. (No1)
   2.9551e-10 prot_P23589 [cytosol] + pmet_MA-R08751 [mitochondria] => carbonate [mitochondria]
   Genes: Car5a

114. (reversible)
   carbonate => H+ + HCO3-  (mitochondria)

115. MA-R08750
   H+ + HCO3- => carbonate  (mitochondria)

116. (reversible) (arm)
   carbonate => pmet_MA-R08751_REV  (mitochondria)
   Genes: Car5a or Car5b

117. (reversible) (No1)
   2.9551e-10 prot_P23589 [cytosol] + pmet_MA-R08751_REV [mitochondria] => CO2 [mitochondria] + H2O [mitochondria]
   Genes: Car5a

118. (reversible) (No2)
   2.9551e-10 prot_Q9QZA0 [cytosol] + pmet_MA-R08751_REV [mitochondria] => CO2 [mitochondria] + H2O [mitochondria]
   Genes: Car5b

119. (No2)
   2.9551e-10 prot_Q9QZA0 [cytosol] + pmet_MA-R08751 [mitochondria] => carbonate [mitochondria]
   Genes: Car5b

120. (arm)
   H2O2 + methanol => pmet_MA-R08752  (lysosome)
   Genes: Epx or Lpo or Mpo or Prdx6 or Tpo

121. (No1)
   2.0425e-05 prot_P49290 [cytosol] + pmet_MA-R08752 [lysosome] => formaldehyde [lysosome] + 2 H2O [lysosome]
   Genes: Epx

122. (No2)
   8.6806e-07 prot_P11247 [cytosol] + pmet_MA-R08752 [lysosome] => formaldehyde [lysosome] + 2 H2O [lysosome]
   Genes: Mpo

123. (No3)
   0.0027778 prot_P99029 [cytosol] + pmet_MA-R08752 [lysosome] => formaldehyde [lysosome] + 2 H2O [lysosome]
   Genes: Prdx6

124. (No4)
   8.0283e-06 prot_P35419 [cytosol] + pmet_MA-R08752 [lysosome] => formaldehyde [lysosome] + 2 H2O [lysosome]
   Genes: Tpo

125. Thioredoxin (Ubiquinone 10) Reductase (NADPH) (No1)
   H+ + NADPH + ubiquinone + 5.7368e-06 prot_Q9JMH6 => NADP+ + ubiquinol  (cytosol)
   Genes: Txnrd1

126. Thioredoxin (Ubiquinone 10) Reductase (NADH) (No1)
   H+ + NADH + ubiquinone + 5.7368e-06 prot_Q9JMH6 => NAD+ + ubiquinol  (cytosol)
   Genes: Txnrd1

127. Steroyl Coenzyme A, Hydrogen-Donor:Oxygen Oxidoreductase Polyunsaturated Fatty Acid Biosynthesis (arm)
   2 ferrocytochrome B5 + 2 H+ + O2 + palmitoyl-CoA => pmet_MA-R02126  (cytosol)
   Genes: Scd1 or Scd2

128. Steroyl Coenzyme A, Hydrogen-Donor:Oxygen Oxidoreductase Polyunsaturated Fatty Acid Biosynthesis (No1)
   0.00079365 prot_P13516 + pmet_MA-R02126 => 2 ferricytochrome B5 + 2 H2O + palmitoleoyl-CoA  (cytosol)
   Genes: Scd1

129. Steroyl Coenzyme A, Hydrogen-Donor:Oxygen Oxidoreductase Polyunsaturated Fatty Acid Biosynthesis (No2)
   0.00079365 prot_P13011 + pmet_MA-R02126 => 2 ferricytochrome B5 + 2 H2O + palmitoleoyl-CoA  (cytosol)
   Genes: Scd2

130. Steroyl Coenzyme A, Hydrogen-Donor:Oxygen Oxidoreductase Polyunsaturated Fatty Acid Biosynthesis (arm)
   2 ferrocytochrome B5 + 2 H+ + O2 + stearoyl-CoA => pmet_MA-R02128  (cytosol)
   Genes: Scd1 or Scd2

131. Steroyl Coenzyme A, Hydrogen-Donor:Oxygen Oxidoreductase Polyunsaturated Fatty Acid Biosynthesis (No1)
   0.00079365 prot_P13516 + pmet_MA-R02128 => 2 ferricytochrome B5 + 2 H2O + oleoyl-CoA  (cytosol)
   Genes: Scd1

132. Steroyl Coenzyme A, Hydrogen-Donor:Oxygen Oxidoreductase Polyunsaturated Fatty Acid Biosynthesis (No2)
   0.00079365 prot_P13011 + pmet_MA-R02128 => 2 ferricytochrome B5 + 2 H2O + oleoyl-CoA  (cytosol)
   Genes: Scd2

133. Sterol O-Acyltransferase (arm)
   cholesterol + (2E)-hexadecenoyl-CoA => pmet_MA-R02306  (endoplasmic reticulum)
   Genes: Soat1 or Soat2

134. Sterol O-Acyltransferase (No1)
   2.8461e-06 prot_Q61263 [cytosol] + pmet_MA-R02306 [endoplasmic reticulum] => cholesterol-ester-palmn [endoplasmic reticulum] + CoA [endoplasmic reticulum]
   Genes: Soat1

135. Sterol O-Acyltransferase (No2)
   2.8461e-06 prot_O88908 [cytosol] + pmet_MA-R02306 [endoplasmic reticulum] => cholesterol-ester-palmn [endoplasmic reticulum] + CoA [endoplasmic reticulum]
   Genes: Soat2

136. Glycerol-3-Phosphate 1-O-Acyltransferase (arm)
   sn-glycerol-3-phosphate + (2E)-hexadecenoyl-CoA => pmet_MA-R02308  (cytosol)
   Genes: Gpat3 or Gpat4

137. Glycerol-3-Phosphate 1-O-Acyltransferase (No1)
   2.8461e-06 prot_Q8C0N2 + pmet_MA-R02308 => 1-acylglycerol-3P-palmn + CoA  (cytosol)
   Genes: Gpat3

138. Glycerol-3-Phosphate 1-O-Acyltransferase (No2)
   2.8461e-06 prot_Q8K2C8 + pmet_MA-R02308 => 1-acylglycerol-3P-palmn + CoA  (cytosol)
   Genes: Gpat4

139. D-Galactosyl-N-Acetyl-D-Galactosaminyl- (N-Acetylneuraminyl)-D- Galactosyl-D-Glucosylceramide Galactohydrolase (No1)
   H2O [extracellular] + GM1 [extracellular] + 0.027778 prot_P23780 [cytosol] => galactose [extracellular] + GM2 [extracellular]
   Genes: Glb1

140. Acyl-CoA Oxidase (arm)
   butyryl-CoA + ubiquinone => pmet_MA-R02366  (mitochondria)
   Genes: Acox1 or Acox3

141. Acyl-CoA Oxidase (No1)
   8.0051e-05 prot_Q9R0H0 [cytosol] + pmet_MA-R02366 [mitochondria] => crotonyl-CoA [mitochondria] + ubiquinol [mitochondria]
   Genes: Acox1

142. Acyl-CoA Oxidase (No2)
   8.0051e-05 prot_Q9EPL9 [cytosol] + pmet_MA-R02366 [mitochondria] => crotonyl-CoA [mitochondria] + ubiquinol [mitochondria]
   Genes: Acox3

143. Peroxidase (arm)
   3 H2O2 + 2 Cyanosulfurous Acid Anion => pmet_MA-R02645  (cytosol)
   Genes: Prdx6 or Tpo

144. Peroxidase (No1)
   0.0083333 prot_P99029 + pmet_MA-R02645 => 6 H+ + 2 H2O + 2 sulfite + 2 Cyanate  (cytosol)
   Genes: Prdx6

145. Peroxidase (No2)
   8.0283e-06 prot_P35419 + pmet_MA-R02645 => 6 H+ + 2 H2O + 2 sulfite + 2 Cyanate  (cytosol)
   Genes: Tpo

146. Peroxidase (arm)
   3 H2O2 + 2 Cyanosulfurous Acid Anion => pmet_MA-R02694  (lysosome)
   Genes: Mpo or Prdx6

147. Peroxidase (No1)
   2.6042e-06 prot_P11247 [cytosol] + pmet_MA-R02694 [lysosome] => 6 H+ [lysosome] + 2 H2O [lysosome] + 2 sulfite [lysosome] + 2 Cyanate [lysosome]
   Genes: Mpo

148. Peroxidase (No2)
   0.0083333 prot_P99029 [cytosol] + pmet_MA-R02694 [lysosome] => 6 H+ [lysosome] + 2 H2O [lysosome] + 2 sulfite [lysosome] + 2 Cyanate [lysosome]
   Genes: Prdx6

149. Peroxidase (No1)
   3 H2O2 [nucleus] + 2 Cyanosulfurous Acid Anion [nucleus] + 2.6042e-06 prot_P11247 [cytosol] => 6 H+ [nucleus] + 2 H2O [nucleus] + 2 sulfite [nucleus] + 2 Cyanate [nucleus]
   Genes: Mpo

150. Steroid 21-Monooxygenase (No1)
   H+ [endoplasmic reticulum] + NADH [endoplasmic reticulum] + O2 [endoplasmic reticulum] + allopregnanolone [endoplasmic reticulum] + 6.9444e-05 prot_P03940 [cytosol] => H2O [endoplasmic reticulum] + NAD+ [endoplasmic reticulum] + 21-hydroxyallopregnanolone [endoplasmic reticulum]
   Genes: Cyp21a1

151. RE2221M (No1)
   H+ [mitochondria] + NADH [mitochondria] + O2 [mitochondria] + 8-Dehydrocholesterol [mitochondria] + 0.00046296 prot_Q9DBG1 [cytosol] => H2O [mitochondria] + NAD+ [mitochondria] + 27Alpha-Hydroxy-8-Dehydrocholesterol [mitochondria]
   Genes: Cyp27a1

152. Glucuronosyltransferase (arm)
   UDP-glucuronate + 3-carboxy-alpha-chromanol => pmet_MA-R03051  (endoplasmic reticulum)
   Genes: Ugt1a1 or Ugt1a2 or Ugt1a5 or Ugt1a6b or Ugt1a7c or Ugt2b1

153. Glucuronosyltransferase (No1)
   0.0034722 prot_Q63886 [cytosol] + pmet_MA-R03051 [endoplasmic reticulum] => UDP [endoplasmic reticulum] + alpha-CEHC-glucuronide [endoplasmic reticulum]
   Genes: Ugt1a1

154. Glucuronosyltransferase (No2)
   0.0034722 prot_P70691 [cytosol] + pmet_MA-R03051 [endoplasmic reticulum] => UDP [endoplasmic reticulum] + alpha-CEHC-glucuronide [endoplasmic reticulum]
   Genes: Ugt1a2

155. Glucuronosyltransferase (No3)
   0.0034722 prot_Q6ZQM8 [cytosol] + pmet_MA-R03051 [endoplasmic reticulum] => UDP [endoplasmic reticulum] + alpha-CEHC-glucuronide [endoplasmic reticulum]

156. Glucuronosyltransferase (arm)
   UDP-glucuronate + gamma-carboxyethyl-hydroxychroman => pmet_MA-R03052  (endoplasmic reticulum)
   Genes: Ugt1a1 or Ugt1a2 or Ugt1a5 or Ugt1a6b or Ugt1a7c or Ugt2b1

157. Glucuronosyltransferase (No1)
   0.0034722 prot_Q63886 [cytosol] + pmet_MA-R03052 [endoplasmic reticulum] => UDP [endoplasmic reticulum] + gamma-CEHC-glucuronide [endoplasmic reticulum]
   Genes: Ugt1a1

158. Glucuronosyltransferase (No2)
   0.0034722 prot_P70691 [cytosol] + pmet_MA-R03052 [endoplasmic reticulum] => UDP [endoplasmic reticulum] + gamma-CEHC-glucuronide [endoplasmic reticulum]
   Genes: Ugt1a2

159. Glucuronosyltransferase (No3)
   0.0034722 prot_Q6ZQM8 [cytosol] + pmet_MA-R03052 [endoplasmic reticulum] => UDP [endoplasmic reticulum] + gamma-CEHC-glucuronide [endoplasmic reticulum]

160. Quinine 3-Monooxygenase (No1)
   H+ [endoplasmic reticulum] + NADPH [endoplasmic reticulum] + O2 [endoplasmic reticulum] + Diazepam [endoplasmic reticulum] + 0.00010808 prot_Q64464 [cytosol] => H2O [endoplasmic reticulum] + NADP+ [endoplasmic reticulum] + formaldehyde [endoplasmic reticulum] + Nordazepam [endoplasmic reticulum]
   Genes: Cyp3a13

161. Glucuronosyltransferase (No1)
   UDP-glucuronate + 2-Hydroxyamino-3,8-Dimethylimidazo[4,5-F]Quinoxaline + 0.0034722 prot_Q63886 => H+ + UDP + 2-Hydroxyamino-Meiqx-N2-(Beta-1-Glucosiduronyl)-2-Hydroxyamino-3,8-Dimethylimidazo[4,5-F]Quinoxaline  (cytosol)
   Genes: Ugt1a1

162. Glucuronosyltransferase (arm)
   UDP-glucuronate + 2-Hydroxyamino-3,8-Dimethylimidazo[4,5-F]Quinoxaline => pmet_MA-R03207  (endoplasmic reticulum)
   Genes: Ugt1a1 or Ugt1a2 or Ugt1a5 or Ugt1a6b or Ugt1a7c or Ugt2b1

163. Glucuronosyltransferase (No1)
   0.0034722 prot_Q63886 [cytosol] + pmet_MA-R03207 [endoplasmic reticulum] => H+ [endoplasmic reticulum] + UDP [endoplasmic reticulum] + 2-Hydroxyamino-Meiqx-N2-(Beta-1-Glucosiduronyl)-2-Hydroxyamino-3,8-Dimethylimidazo[4,5-F]Quinoxaline [endoplasmic reticulum]
   Genes: Ugt1a1

164. Glucuronosyltransferase (No2)
   0.0034722 prot_P70691 [cytosol] + pmet_MA-R03207 [endoplasmic reticulum] => H+ [endoplasmic reticulum] + UDP [endoplasmic reticulum] + 2-Hydroxyamino-Meiqx-N2-(Beta-1-Glucosiduronyl)-2-Hydroxyamino-3,8-Dimethylimidazo[4,5-F]Quinoxaline [endoplasmic reticulum]
   Genes: Ugt1a2

165. Glucuronosyltransferase (No3)
   0.0034722 prot_Q6ZQM8 [cytosol] + pmet_MA-R03207 [endoplasmic reticulum] => H+ [endoplasmic reticulum] + UDP [endoplasmic reticulum] + 2-Hydroxyamino-Meiqx-N2-(Beta-1-Glucosiduronyl)-2-Hydroxyamino-3,8-Dimethylimidazo[4,5-F]Quinoxaline [endoplasmic reticulum]

166. P-Cresol Sulfate Formation from P-Cresol (No1)
   PAPS + P-Cresol + 0.00013889 prot_P52840 => PAP + P-Cresol Sulfate  (cytosol)
   Genes: Sult1a1

167. Indoxyl Formation from Indole (No1)
   H2O + NADP+ + Indole + 2.9394e-05 prot_Q05421 => 2 H+ + NADPH + Indoxyl  (cytosol)
   Genes: Cyp2e1

168. Indoxyl Sulfate Formation from Indoxyl (No1)
   PAPS + Indoxyl + 0.00013889 prot_P52840 => PAP + Indoxyl Sulfate  (cytosol)
   Genes: Sult1a1

169. Dihydrolipoyl Dehydrogenase, EC 1.8.1.4
   H+ + H2O2 + thiocyanate => H2O + hypothiocyanite  (extracellular)
   Genes: Lpo

170. Dihydrolipoyl Dehydrogenase (reversible), EC 1.8.1.4
   H2O + hypothiocyanite => H+ + H2O2 + thiocyanate  (extracellular)
   Genes: Lpo

171. Thimet Oligopeptidase, EC 3.4.24.15
   2 H2O + Dynorphin B => dynorphin A-(1-5) + Dynorphin B (10-13) + Dynorphin B (6-9)  (cytosol)

172. Thimet Oligopeptidase (reversible), EC 3.4.24.15
   dynorphin A-(1-5) + Dynorphin B (10-13) + Dynorphin B (6-9) => 2 H2O + Dynorphin B  (cytosol)

173. RE2444C, EC 2.5.1.18
   H2O + 5-Ht-Moduline => L-Leucyl-L-Serine + L-Alanyl-L-Leucine  (cytosol)

174. RE2444C (reversible), EC 2.5.1.18
   L-Leucyl-L-Serine + L-Alanyl-L-Leucine => H2O + 5-Ht-Moduline  (cytosol)

175. Peroxidase, EC 1.11.1.7
   chloride + H+ + H2O2 => H2O + hypochlorite  (extracellular)
   Genes: Lpo

176. Peroxidase, EC 1.11.1.7
   H+ + nitrite + hypochlorite => H2O + nitryl-chloride  (extracellular)
   Genes: Lpo

177. Peroxidase (reversible), EC 1.11.1.7
   H2O + nitryl-chloride => H+ + nitrite + hypochlorite  (extracellular)
   Genes: Lpo

178. Peroxidase (reversible), EC 1.11.1.7
   H2O + hypochlorite => chloride + H+ + H2O2  (extracellular)
   Genes: Lpo

179. RE3515C, EC 1.14.13.30
   3-(Methylthio)Propionate => Methanethiol + Acrylate  (cytosol)

180. RE3515C (reversible), EC 1.14.13.30
   Methanethiol + Acrylate => 3-(Methylthio)Propionate  (cytosol)

181. Band Membrane Protein-Methyltransferase
   SAM + Band Membrane Protein (Universal, Erythrocyte --> 2.1,3,4.1) => H+ + SAH + Band Membrane Protein (Methylated, Universal, Erythrocyte -> 2.1,3,4.1)  (cytosol)

182. Band Membrane Protein-Methyltransferase (reversible)
   H+ + SAH + Band Membrane Protein (Methylated, Universal, Erythrocyte -> 2.1,3,4.1) => SAM + Band Membrane Protein (Universal, Erythrocyte --> 2.1,3,4.1)  (cytosol)

183. Transport of De-Fuc Form of Pa6, Lysosomal
   de-Fuc form of PA6 (wo peptide linkage) [cytosol] => de-Fuc form of PA6 (wo peptide linkage) [lysosome]

184. Transport of De-Fuc Form of Pa6, Lysosomal (reversible)
   de-Fuc form of PA6 (wo peptide linkage) [lysosome] => de-Fuc form of PA6 (wo peptide linkage) [cytosol]

185. (No1)
   H+ [mitochondria] + NADP+ [mitochondria] + 2 reduced ferredoxin [mitochondria] + 8.3921e-06 prot_Q61578 [cytosol] => NADPH [mitochondria] + 2 oxidized ferredoxin [mitochondria]
   Genes: Fdxr

186. (reversible) (No1)
   NADPH [mitochondria] + 2 oxidized ferredoxin [mitochondria] + 8.1699e-06 prot_Q61578 [cytosol] => H+ [mitochondria] + NADP+ [mitochondria] + 2 reduced ferredoxin [mitochondria]
   Genes: Fdxr

187. 2-Amino-4-Hydroxy-6- (Erythro-1, 2, 3-Trihydroxypropyl) Dihydropteridine Triphosphate Phosphohydrolase (Alkaline Optimum) (No1)
   3 H2O [extracellular] + 6-[(1S,2R)-1,2-dihydroxy-3-triphosphooxypropyl]-7,8-dihydropterin [extracellular] + 1.2346e-07 prot_P09242 [cytosol] => dihydroneopterin [extracellular] + 2 H+ [extracellular] + 3 Pi [extracellular]
   Genes: Alpl

188. 2-Amino-4-Hydroxy-6- (Erythro-1, 2, 3-Trihydroxypropyl) Dihydropteridine Triphosphate Phosphohydrolase (Alkaline Optimum) (reversible) (No1)
   dihydroneopterin [extracellular] + 2 H+ [extracellular] + 3 Pi [extracellular] + 1.2346e-07 prot_P09242 [cytosol] => 3 H2O [extracellular] + 6-[(1S,2R)-1,2-dihydroxy-3-triphosphooxypropyl]-7,8-dihydropterin [extracellular]
   Genes: Alpl

189. 3, 4-Dihydroxymandelaldehyde:NAD+ Oxidoreductase Tyrosine Metabolism (arm)
   H2O + NAD+ + 3,4-dihydroxymandelaldehyde => pmet_MA-R02188  (mitochondria)
   Genes: Aldh1a3 or Aldh3a1 or Aldh3b1 or Aldh3b2

190. 3, 4-Dihydroxymandelaldehyde:NAD+ Oxidoreductase Tyrosine Metabolism (No1)
   8.4175e-05 prot_Q9JHW9 [cytosol] + pmet_MA-R02188 [mitochondria] => 2 H+ [mitochondria] + NADH [mitochondria] + 3,4-dihydroxymandelate [mitochondria]
   Genes: Aldh1a3

191. 3, 4-Dihydroxymandelaldehyde:NAD+ Oxidoreductase Tyrosine Metabolism (reversible) (arm)
   2 H+ + NADH + 3,4-dihydroxymandelate => pmet_MA-R02188_REV  (mitochondria)
   Genes: Aldh1a3 or Aldh3a1 or Aldh3b1 or Aldh3b2

192. 3, 4-Dihydroxymandelaldehyde:NAD+ Oxidoreductase Tyrosine Metabolism (reversible) (No1)
   5.787e-05 prot_Q9JHW9 [cytosol] + pmet_MA-R02188_REV [mitochondria] => H2O [mitochondria] + NAD+ [mitochondria] + 3,4-dihydroxymandelaldehyde [mitochondria]
   Genes: Aldh1a3

193. 3, 4-Dihydroxymandelaldehyde:NADP+ Oxidoreductase Tyrosine Metabolism (arm)
   H2O + NADP+ + 3,4-dihydroxymandelaldehyde => pmet_MA-R02189  (mitochondria)
   Genes: Aldh1a3 or Aldh3a1 or Aldh3b1 or Aldh3b2

194. 3, 4-Dihydroxymandelaldehyde:NADP+ Oxidoreductase Tyrosine Metabolism (No1)
   5.787e-05 prot_Q9JHW9 [cytosol] + pmet_MA-R02189 [mitochondria] => 2 H+ [mitochondria] + NADPH [mitochondria] + 3,4-dihydroxymandelate [mitochondria]
   Genes: Aldh1a3

195. 3, 4-Dihydroxymandelaldehyde:NADP+ Oxidoreductase Tyrosine Metabolism (No2)
   8.3921e-06 prot_P47739 [cytosol] + pmet_MA-R02189 [mitochondria] => 2 H+ [mitochondria] + NADPH [mitochondria] + 3,4-dihydroxymandelate [mitochondria]
   Genes: Aldh3a1